D-Alanine metabolism in an organism or community that the file does not name
Subsystem of 1496.2544.PATRIC.KEGGprot.bhi (csbl/cdifficile_diet_interactions), a genome-scale metabolic model of an organism or community that the file does not name. It holds 3 reactions and 6 genes.
The model file names no subsystems; reactions are grouped by the subsystem or pathway that their identifiers have in BiGG, VMH, KEGG or MetaCyc, so a group may be only a fragment of its pathway.
Gene identifiers with a prefix, such as cth:Cthe_2697, appear to be sequence matches in KEGG and can belong to other species.

reaction | equation | compartment | EC | gene rule | PMID
rxn38030_c: ALAR | L-Alanine <-> D-Alanine | cytosol | 5.1.1.1 | cth:Cthe_2697 or cdf:CD630_34630 | -
rxn38070_c: ALAALAr | 2 D-Alanine + ATP -> Ala-Ala + ADP + Phosphate + H+ | cytosol | 6.3.2.4 | mmn:midi_01206 or cdf:CD630_14080 | -
rxn06227_c: D-Alanine:poly(ribitol phosphate) ligase (AMP-forming) | (Ribitol phosphate)n + ATP + D-Alanine <-> O-D-Alanyl-poly(ribitol phosphate) + PPi + AMP + H+ | cytosol | 6.1.1.13 | cdc:CD196_2695 or cdc:CD196_2697 | -